One subsystem of Path2Models BMID000000140229, a genome-scale metabolic model of Corynebacterium diphtheriae (strain VA01): 26 reactions and 24 genes.
The model assigns no subsystems; reactions are grouped by the KEGG pathway of their KEGG reaction, so a group may be only a fragment of its pathway. Arrows are two-way because the pipeline did not curate directions.

1. 5,10-methylenetetrahydrofolate,NADPH:dUMP C-methyltransferase, EC 2.1.1.148
   H(+) + (6R)-5,10-methylenetetrahydrofolate + dUMP + NADPH ⇌ dTMP + NADP(+) + (6S)-5,6,7,8-tetrahydrofolate  (intracellular)
   Genes: CDVA01_1348 or MetaCyc_GHYD_1386_MONOMER
   KEGG R06613

2. 5,10-Methylenetetrahydrofolate:dUMP C-methyltransferase, EC 2.1.1.45
   (6R)-5,10-methylenetetrahydrofolate + dUMP ⇌ dTMP + dihydrofolate(2-)  (intracellular)
   Genes: CDVA01_0705 or MetaCyc_GHYD_728_MONOMER
   KEGG R02101

3. 5,6,7,8-tetrahydrofolate:NAD+ oxidoreductase, EC 1.5.1.3
   H(+) + NADH(2-) + dihydrofolate(2-) ⇌ (6S)-5,6,7,8-tetrahydrofolate + NAD(+)  (intracellular)
   Genes: CDVA01_0704
   KEGG R00936

4. dihydrofolate:NAD+ oxidoreductase, EC 1.5.1.3
   H(+) + NADH(2-) + folate ⇌ dihydrofolate(2-) + NAD(+)  (intracellular)
   Genes: CDVA01_0704
   KEGG R02235

5. 5,6,7,8-tetrahydrofolate:NADP+ oxidoreductase, EC 1.5.1.3
   H(+) + dihydrofolate(2-) + NADPH ⇌ NADP(+) + (6S)-5,6,7,8-tetrahydrofolate  (intracellular)
   Genes: CDVA01_0704 or MetaCyc_GHYD_727_MONOMER
   KEGG R00939

6. dihydrofolate:NADP+ oxidoreductase, EC 1.5.1.3
   H(+) + NADPH + folate ⇌ dihydrofolate(2-) + NADP(+)  (intracellular)
   Genes: CDVA01_0704
   KEGG R02236

7. 5-methyltetrahydrofolate:NADP+ oxidoreductase, EC 1.5.1.20, 1.7.99.5
   H(+) + (6R)-5,10-methylenetetrahydrofolate + NADPH ⇌ 5-methyltetrahydrofolate(2-) + NADP(+)  (intracellular)
   Genes: CDVA01_1484
   KEGG R01224

8. 5-Methyltetrahydrofolate:L-homocysteine S-methyltransferase, EC 2.1.1.13, 2.1.1.14
   L-methionine zwitterion + (6S)-5,6,7,8-tetrahydrofolate ⇌ homocysteine zwitterion + 5-methyltetrahydrofolate(2-)  (intracellular)
   Genes: CDVA01_1129 or MetaCyc_GHYD_1163_MONOMER
   KEGG R00946

9. 5-methyltetrahydrofolate:NAD+ oxidoreductase, EC 1.5.1.20
   H(+) + NADH(2-) + (6R)-5,10-methylenetetrahydrofolate ⇌ 5-methyltetrahydrofolate(2-) + NAD(+)  (intracellular)
   Genes: CDVA01_1484 or MetaCyc_GHYD_1522_MONOMER
   KEGG R07168

10. 5-methyltetrahydrofolate:ferredoxin oxidoreductase, EC 1.5.7.1
   2 H(+) + 2 reduced ferredoxin + (6R)-5,10-methylenetetrahydrofolate ⇌ 2 oxidized ferredoxin + 5-methyltetrahydrofolate(2-)  (intracellular)
   Genes: CDVA01_1484 or MetaCyc_GHYD_1522_MONOMER
   KEGG R01217

11. Trimethylsulfonium:tetrahydrofolate N-methyltransferase, EC 2.1.1.19
   H(+) + 5-methyltetrahydrofolate(2-) + dimethyl sulfide ⇌ trimethylsulfonium + (6S)-5,6,7,8-tetrahydrofolate  (intracellular)
   KEGG R02573

12. 10-Formyltetrahydrofolate:5'-phosphoribosylglycinamide formyltransferase, EC 2.1.2.2
   H(+) + N(2)-formyl-N(1)-(5-phospho-D-ribosyl)glycinamide(2-) + (6S)-5,6,7,8-tetrahydrofolate ⇌ 10-formyltetrahydrofolate(2-) + N(1)-(5-phospho-D-ribosyl)glycinamide(1-)  (intracellular)
   Genes: CDVA01_0718 or CDVA01_1886 or CDVA01_0719 or CDVA01_1123 or MetaCyc_GHYD_741_MONOMER or MetaCyc_GHYD_1942_MONOMER
   KEGG R04325

13. 10-Formyltetrahydrofolate:5'-phosphoribosyl-5-amino-4-imidazolecarboxamide formyltransferase, EC 2.1.2.3
   10-formyltetrahydrofolate(2-) + 5-amino-1-(5-phospho-D-ribosyl)imidazole-4-carboxamide(2-) ⇌ 5-formamido-1-(5-phospho-D-ribosyl)imidazole-4-carboxamide(2-) + (6S)-5,6,7,8-tetrahydrofolate  (intracellular)
   Genes: CDVA01_0719 or CDVA01_0718 or CDVA01_1123 or CDVA01_1886 or MetaCyc_GHYD_742_MONOMER
   KEGG R04560

14. 5,10-Methylenetetrahydrofolate:glycine hydroxymethyltransferase, EC 2.1.2.1
   (6R)-5,10-methylenetetrahydrofolate + H2O + glycine ⇌ L-serine + (6S)-5,6,7,8-tetrahydrofolate  (intracellular)
   Genes: CDVA01_0805 or MetaCyc_GHYD_830_MONOMER
   KEGG R00945

15. R04326, EC 2.1.2.2
   H2O + N(1)-(5-phospho-D-ribosyl)glycinamide(1-) + (6R)-5,10-methenyltetrahydrofolate ⇌ 2 H(+) + N(2)-formyl-N(1)-(5-phospho-D-ribosyl)glycinamide(2-) + (6S)-5,6,7,8-tetrahydrofolate  (intracellular)
   Genes: CDVA01_0718 or CDVA01_1886
   KEGG R04326

16. 10-Formyltetrahydrofolate:L-methionyl-tRNA N-formyltransferase, EC 2.1.2.9
   (6S)-5,6,7,8-tetrahydrofolate + N-formylmethionyl-tRNA(fMet) ⇌ 10-formyltetrahydrofolate(2-) + Met-tRNA(Met)  (intracellular)
   Genes: CDVA01_1191
   KEGG R03940

17. 5,10-Methenyltetrahydrofolate 5-hydrolase (decyclizing), EC 3.5.4.9, 6.3.4.3
   H2O + (6R)-5,10-methenyltetrahydrofolate ⇌ H(+) + 10-formyltetrahydrofolate(2-)  (intracellular)
   Genes: CDVA01_0508 or MetaCyc_GHYD_526_MONOMER
   KEGG R01655

18. Formate:tetrahydrofolate ligase (ADP-forming), EC 3.5.4.9, 6.3.4.3
   ATP + formate + (6S)-5,6,7,8-tetrahydrofolate ⇌ 10-formyltetrahydrofolate(2-) + ADP + phosphate  (intracellular)
   Genes: CDVA01_1123 or CDVA01_0718 or CDVA01_0719 or CDVA01_1886 or MetaCyc_GHYD_1157_MONOMER
   KEGG R00943

19. 10-Formyltetrahydrofolate amidohydrolase, EC 3.5.1.10
   H2O + 10-formyltetrahydrofolate(2-) ⇌ H(+) + formate + (6S)-5,6,7,8-tetrahydrofolate  (intracellular)
   KEGG R00944

20. 5,6,7,8-tetrahydrofolate:NAD+ oxidoreductase, EC 1.5.1.3
   2 H(+) + 2 NADH(2-) + folate ⇌ (6S)-5,6,7,8-tetrahydrofolate + 2 NAD(+)  (intracellular)
   Genes: CDVA01_0704
   KEGG R00937

21. 5,10-methylenetetrahydrofolate:NAD+ oxidoreductase, EC 1.5.1.15, 1.5.1.5
   (6R)-5,10-methylenetetrahydrofolate + NAD(+) ⇌ NADH(2-) + (6R)-5,10-methenyltetrahydrofolate  (intracellular)
   Genes: CDVA01_0508 or MetaCyc_GHYD_526_MONOMER
   KEGG R01218

22. 5,10-methylenetetrahydrofolate:NADP+ oxidoreductase, EC 1.5.1.5
   (6R)-5,10-methylenetetrahydrofolate + NADP(+) ⇌ (6R)-5,10-methenyltetrahydrofolate + NADPH  (intracellular)
   Genes: CDVA01_0508 or MetaCyc_GHYD_526_MONOMER
   KEGG R01220

23. 5-Formyltetrahydrofolate cyclo-ligase (ADP-forming), EC 6.3.3.2
   H(+) + ATP + 5-Formyltetrahydrofolate ⇌ H(+) + (6R)-5,10-methenyltetrahydrofolate + ADP + phosphate  (intracellular)
   Genes: CDVA01_0740
   KEGG R02301

24. 5,6,7,8-tetrahydrofolate:NADP+ oxidoreductase, EC 1.5.1.3
   2 H(+) + 2 NADPH + folate ⇌ 2 NADP(+) + (6S)-5,6,7,8-tetrahydrofolate  (intracellular)
   Genes: CDVA01_0704
   KEGG R00940

25. 5,10-Methylenetetrahydrofolate:D-alanine 2-hydroxymethyltransferase, EC 2.1.2.7
   D-alanine zwitterion + (6R)-5,10-methylenetetrahydrofolate + H2O ⇌ 2-methylserine zwitterion + (6S)-5,6,7,8-tetrahydrofolate  (intracellular)
   Genes: CDVA01_0805
   KEGG R01225

26. S-aminomethyldihydrolipoylprotein:(6S)-tetrahydrofolate aminomethyltransferase (ammonia-forming), EC 2.1.2.10
   NH4(+) + dihydrolipoylprotein + (6R)-5,10-methylenetetrahydrofolate ⇌ (6S)-5,6,7,8-tetrahydrofolate + S(8)-aminomethyldihydrolipoylprotein  (intracellular)
   Genes: CDVA01_0805
   KEGG R04125

Genes: CDVA01_0718, CDVA01_1886, CDVA01_0719, CDVA01_1123, MetaCyc_GHYD_741_MONOMER, MetaCyc_GHYD_1942_MONOMER, MetaCyc_GHYD_742_MONOMER, CDVA01_1348, MetaCyc_GHYD_1386_MONOMER, CDVA01_0705, MetaCyc_GHYD_728_MONOMER, CDVA01_0805, MetaCyc_GHYD_830_MONOMER, CDVA01_1129, MetaCyc_GHYD_1163_MONOMER, CDVA01_0704, MetaCyc_GHYD_727_MONOMER, CDVA01_1484, MetaCyc_GHYD_1522_MONOMER, CDVA01_0508, MetaCyc_GHYD_526_MONOMER, CDVA01_0740, CDVA01_1191, MetaCyc_GHYD_1157_MONOMER

Subsystem: One carbon pool by folate